LOS core oligosaccharide biosynthesis in Shigella dysenteriae M131649
Subsystem of Shigella dysenteriae M131649 SEED model (ModelSEED/ProjectNotebooks), a genome-scale metabolic model of Shigella dysenteriae M131649. It holds 5 reactions and 5 genes.

reaction | equation | compartment | EC | gene rule | PMID
sedoheptulose 7-phosphate isomerase | Sedoheptulose7-phosphate <=> D-Glycero-D-manno-heptose7-phosphate | cytosol | 5.-.-.- | peg.1248 or peg.218 | -
D-glycero-D-manno-heptose 7-phosphate kinase | ATP + D-Glycero-D-manno-heptose7-phosphate <=> ADP + D-Glycero-D-manno-heptose1-7-bisphosphate | cytosol | 2.7.-.- | peg.4262 | -
D-glycero-D-manno-heptose 1,7-bisphosphate phosphatase | H2O + D-Glycero-D-manno-heptose1-7-bisphosphate => Phosphate + H+ + D-Glycero-D-manno-heptose1-phosphate | cytosol | 3.1.-.- | peg.1671 | -
D-glycero-D-manno-hepose 1-phosphate adenyltransferase | ATP + D-Glycero-D-manno-heptose1-phosphate <=> PPi + ADP-D-glycero-D-manno-heptose | cytosol | 2.7.-.- | peg.4262 | -
ADP-D-glycero-D-manno-heptose 6-epimerase | ADP-D-glycero-D-manno-heptose <=> ADP-L-glycero-D-manno-heptose | cytosol | 5.1.3.20 | peg.5581 | -